Pathway: Biotin metabolism - Mycobacterium tuberculosis CDC1551
KEGG pathway mtc00780
Organism: Mycobacterium tuberculosis CDC1551 (Prokaryotes > Bacteria > Actinomycetota > Mycobacterium)
Genes are placed on KEGG's reference pathway by orthology. The organism may not use every step.
Class: Metabolism > Metabolism of cofactors and vitamins

[Biotin biosynthesis, pimeloyl-ACP/CoA => biotin (module M00123, complete in this genome)]
(1) Pimeloyl-[acyl-carrier protein] => 8-Amino-7-oxononanoate. Pimeloyl-[acyl-carrier protein] + L-Alanine <=> 8-Amino-7-oxononanoate + Acyl-carrier protein + CO2 (R10124, EC 2.3.1.47). Catalysed by 8-amino-7-oxononanoate synthase: MT0037, bioF (MT1620).
(2) New starting compound: Pimeloyl-CoA => 8-Amino-7-oxononanoate. Pimeloyl-CoA + L-Alanine <=> 8-Amino-7-oxononanoate + CoA + CO2 (R03210, EC 2.3.1.47). Catalysed by 8-amino-7-oxononanoate synthase: MT0037, bioF.
(3) 8-Amino-7-oxononanoate => 7,8-Diaminononanoate. S-Adenosyl-L-methionine + 8-Amino-7-oxononanoate <=> S-Adenosyl-4-methylthio-2-oxobutanoate + 7,8-Diaminononanoate (R03231, EC 2.6.1.62). Catalysed by adenosylmethionine---8-amino-7-oxononanoate aminotransferase: bioA (MT1619).
(4) 7,8-Diaminononanoate => Dethiobiotin. ATP + 7,8-Diaminononanoate + CO2 <=> ADP + Orthophosphate + Dethiobiotin (R03182, EC 6.3.3.3). Catalysed by dethiobiotin synthetase: bioD (MT1621).
(5) Dethiobiotin => Biotin. Dethiobiotin + Sulfur donor + 2 S-Adenosyl-L-methionine + 2 e- + 2 H+ <=> Biotin + 2 L-Methionine + 2 5'-Deoxyadenosine (R01078, EC 2.8.1.6). Catalysed by biotin synthase: bioB (MT1624).

[Further reactions]
* 3-Ketoglutaryl-[acp] methyl ester => 3-Hydroxyglutaryl-[acp] methyl ester. 3-Ketoglutaryl-[acp] methyl ester + NADPH + H+ <=> 3-Hydroxyglutaryl-[acp] methyl ester + NADP+ (R10116, EC 1.1.1.100). Catalysed by 3-oxoacyl-[acyl-carrier protein] reductase: fabG-1 (MT0256), MT1393.
* 3-Ketopimeloyl-[acp] methyl ester => 3-Hydroxypimeloyl-[acp] methyl ester. 3-Ketopimeloyl-[acp] methyl ester + NADPH + H+ <=> 3-Hydroxypimeloyl-[acp] methyl ester + NADP+ (R10120, EC 1.1.1.100). Catalysed by 3-oxoacyl-[acyl-carrier protein] reductase: fabG-1, MT1393.
* 8-Amino-7-(carboxyamino)nonanoate => Dethiobiotin. 8-Amino-7-(carboxyamino)nonanoate + ATP <=> Dethiobiotin + ADP + Orthophosphate (R12934, EC 6.3.3.3). Catalysed by dethiobiotin synthetase: bioD.
* Biotin => Biotinyl-5'-AMP. ATP + Biotin <=> Diphosphate + Biotinyl-5'-AMP (R01074, EC 6.3.4.15). Catalysed by BirA family transcriptional regulator, biotin operon repressor / biotin---[acetyl-CoA-carboxylase] ligase: birA (MT3379).
* Biotinyl-5'-AMP => Holo-[carboxylase]. Biotinyl-5'-AMP + Apo-[carboxylase] <=> AMP + Holo-[carboxylase] (R05145, EC 6.3.4.15). Catalysed by BirA family transcriptional regulator, biotin operon repressor / biotin---[acetyl-CoA-carboxylase] ligase: birA.
* Biotin sulfoxide => Biotin. Biotin sulfoxide + NADPH + H+ <=> Biotin + NADP+ + H2O (R10127, EC 1.-.-.-). Catalysed by biotin/methionine sulfoxide reductase: MT1487.

[Modules complete in this genome]
* Biotin biosynthesis, pimeloyl-ACP/CoA => biotin (M00123)
